Organism: Homo sapiens
Category: Physiological

Description:
The pancreas is a glandular organ in the digestive system and endocrine system of vertebrates. It is both an endocrine gland producing several important hormones, including insulin, glucagon, somatostatin, and pancreatic polypeptide, and a digestive organ, secreting pancreatic juice containing digestive enzymes that assist the absorption of nutrients and the digestion in the small intestine. These enzymes help to further break down the carbohydrates, proteins, and lipids in the chyme.

Pathway: EXAMPLE: Pancreas Function (PW000744)